One subsystem of Lactobacillus nodensis DSM 19682 = JCM 14932 = NBRC 107160 (Tjmoutinho/Lactobacillus), a genome-scale metabolic model of Companilactobacillus nodensis DSM 19682 = JCM 14932 = NBRC 107160: 19 reactions and 18 genes.
The model file names no subsystems; reactions are grouped by the subsystem or pathway that their identifiers have in BiGG, VMH, KEGG or MetaCyc, so a group may be only a fragment of its pathway.

reaction | equation | compartment | EC | gene rule | PMID
3-O-alpha-D-Galactosyl-1D-myo-inositol galactohydrolase | H2O + Galactinol <=> Galactose + L-Inositol | cytosol | 3.2.1.22 | 1423775_._4_._peg_._1147 | -
Epimelibiose galactohydrolase | H2O + Epimelibiose <=> Galactose + D-Mannose | cytosol | 3.2.1.22 | 1423775_._4_._peg_._1147 | -
melibiose galactohydrolase | H2O + Melibiose <=> D-Glucose + Galactose | cytosol | 3.2.1.22 | 1423775_._4_._peg_._1147 | -
Galactosylglycerol galactohydrolase | H2O + Galactosylglycerol <=> Glycerol + Galactose | cytosol | 3.2.1.22 | 1423775_._4_._peg_._1147 | -
ATP:D-galactose 1-phosphotransferase | ATP + Galactose <=> ADP + H+ + D-Galactose 1-phosphate | cytosol | 2.7.1.6 | 1423775_._4_._peg_._1632 | -
UTP:alpha-D-galactose-1-phosphate uridylyltransferase | UTP + D-Galactose 1-phosphate <=> PPi + UDP-galactose | cytosol | 2.7.7.10 | 1423775_._4_._peg_._1631 or 1423775_._4_._peg_._2051 | -
UDPglucose 4-epimerase | UDP-glucose <=> UDP-galactose | cytosol | 5.1.3.2 | 1423775_._4_._peg_._264 | -
UDP-D-galactopyranose furanomutase | UDP-galactose <=> UDP-D-galacto-1,4-furanose | cytosol | 5.4.99.9 | 1423775_._4_._peg_._1420 or 1423775_._4_._peg_._1436 | -
Melibiitol galactohydrolase | H2O + Melibiitol <=> Galactose + Sorbitol | cytosol | 3.2.1.22 | 1423775_._4_._peg_._1147 | -
D-Galactose 6-phosphate ketol-isomerase | 6-Phospho-D-galactose <=> D-Tagatose 6-phosphate | cytosol | 5.3.1.26 | 1423775_._4_._peg_._826 or 1423775_._4_._peg_._825 | -
UTP:D-Tagatose 6-phosphate 1-phosphotransferase | UTP + D-Tagatose 6-phosphate <=> UDP + H+ + D-Tagatose 1,6-biphosphate | cytosol | 2.7.1.11 | 1423775_._4_._peg_._2279 | -
CTP:D-Tagatose 6-phosphate 1-phosphotransferase | CTP + D-Tagatose 6-phosphate <=> H+ + CDP + D-Tagatose 1,6-biphosphate | cytosol | 2.7.1.11 | 1423775_._4_._peg_._2279 | -
ATP:D-tagatose-6-phosphate 1-phosphotransferase | ATP + D-Tagatose 6-phosphate <=> ADP + H+ + D-Tagatose 1,6-biphosphate | cytosol | 2.7.1.11, 2.7.1.144, 2.7.1.56 | ((1423775_._4_._peg_._2074 or 1423775_._4_._peg_._824) and 1423775_._4_._peg_._2064) or 1423775_._4_._peg_._2053 or 1423775_._4_._peg_._2279 or 1423775_._4_._peg_._1632 | -
ITP:D-Tagatose 6-phosphate 1-phosphotransferase | ITP + D-Tagatose 6-phosphate <=> H+ + IDP + D-Tagatose 1,6-biphosphate | cytosol | 2.7.1.11 | 1423775_._4_._peg_._2279 | -
D-tagatose 1,6-bisphosphate D-glyceraldehyde-3-phosphate-lyase (glycerone-phosphate-forming) | D-Tagatose 1,6-biphosphate <=> Glycerone-phosphate + Glyceraldehyde3-phosphate | cytosol | 4.1.2.40 | 1423775_._4_._peg_._823 | -
a-galactosidase (stachyose) | H2O + Stachyose => Galactose + Melitose | cytosol | 3.2.1.22 | 1423775_._4_._peg_._1147 | -
Raffinose galactohydrolase | H2O + Melitose => Sucrose + Galactose | cytosol | 3.2.1.22 | 1423775_._4_._peg_._1147 | -
sucrose glucohydrolase | H2O + Sucrose => D-Glucose + D-Fructose | cytosol | 3.2.1.10, 3.2.1.20, 3.2.1.48 | (1423775_._4_._peg_._1888 or 1423775_._4_._peg_._2069) or 1423775_._4_._peg_._790 | -
rxn03838 | H2O + Manninotriose => Galactose + Melibiose | cytosol | 3.2.1.22 | 1423775_._4_._peg_._1147 | -

Genes: 1423775_._4_._peg_._2279, 1423775_._4_._peg_._1147, 1423775_._4_._peg_._2074, 1423775_._4_._peg_._824, 1423775_._4_._peg_._2064, 1423775_._4_._peg_._2053, 1423775_._4_._peg_._1632, 1423775_._4_._peg_._264, 1423775_._4_._peg_._823, 1423775_._4_._peg_._1888, 1423775_._4_._peg_._2069, 1423775_._4_._peg_._790, 1423775_._4_._peg_._1420, 1423775_._4_._peg_._1436, 1423775_._4_._peg_._826, 1423775_._4_._peg_._825, 1423775_._4_._peg_._1631, 1423775_._4_._peg_._2051

Subsystem: Galactose metabolism